One subsystem of AGORA2 Cutibacterium acnes HL053PA2, a genome-scale metabolic model of Cutibacterium acnes HL053PA2, version 2.01: 13 reactions and 16 genes.

- N2-Acetyl-L-aminoadipyl-delta-phosphate + NADPH → N2-Acetyl-L-aminoadipate semialdehyde + NADP+ + phosphate in the cytosol. Lysine biosynthesis AAA pathway 2/AcetylCoA to Lysine, encoded by HMPREF9565_RS06490 or WP_002525975.1. MetaNetX MNXR22677.
- H2O + Lysopine + NADP+ ⇌ H+ + L-lysine + NADPH + Pyruvate in the cytosol. N2-(D-1-carboxylethyl)-L-lysine:NADP+ oxidoreductase (L-lysine-forming), encoded by WP_002517422.1 or HMPREF9565_RS06485.
- L-Aspartate 4-semialdehyde + Pyruvate ⇌ 4-hydroxy-tetrahydrodipicolinate + H2O + H+ in the cytosol. 4-hydroxy-tetrahydrodipicolinate synthase, encoded by 765067.3.2153.peg or 765067.3.539.peg.
- 4-hydroxy-tetrahydrodipicolinate + H+ + NADH ⇌ H2O + NAD+ + 2,3,4,5-Tetrahydrodipicolinate in the cytosol. 4-hydroxy-tetrahydrodipicolinate reductase, encoded by 765067.3.164.peg.
- NAD+ + 2,3,4,5-Tetrahydrodipicolinate ⇌ 2,3-Dihydrodipicolinate + H+ + NADH in the cytosol. 2,3,4,5-Tetrahydrodipicolinate:NAD+ oxidoreductase, encoded by WP_002526095.1.
- 2,3-Dihydrodipicolinate + H+ + NADPH → NADP+ + 2,3,4,5-Tetrahydrodipicolinate in the cytosol. dihydrodipicolinate reductase (NADPH) (EC 1.3.1.26), encoded by WP_002526095.1. MetaNetX MNXR1556.
- H2O + Succinyl-CoA + 2,3,4,5-Tetrahydrodipicolinate → CoA + N-Succinyl-2-L-amino-6-oxoheptanedioate in the cytosol. tetrahydrodipicolinate succinylase (EC 2.3.1.117), encoded by 765067.3.2165.peg. MetaNetX MNXR5036.
- 2-Oxoglutarate + N-Succinyl-LL-2,6-diaminoheptanedioate ⇌ L-glutamate + N-Succinyl-2-L-amino-6-oxoheptanedioate in the cytosol. succinyldiaminopimelate transaminase (EC 2.6.1.17), encoded by 765067.3.2167_9.peg. MetaNetX MNXR32377.
- H2O + N6-Acetyl-LL-2,6-diaminoheptanedioate ⇌ LL-2,6-Diaminoheptanedioate + Acetate in the cytosol. N-acetyl-L,L-diaminopimelate deacetylase (EC 3.5.1.47), encoded by 765067.3.1766_17.peg. MetaNetX MNXR6536.
- LL-2,6-Diaminoheptanedioate ⇌ meso-2,6-Diaminoheptanedioate in the cytosol. diaminopimelate epimerase (EC 5.1.1.7), encoded by WP_002515604.1 or HMPREF9565_RS03085. MetaNetX MNXR1432.
- meso-2,6-Diaminoheptanedioate + H+ → CO2 + L-lysine in the cytosol. diaminopimelate decarboxylase (EC 4.1.1.20), encoded by 765067.3.2212_21.peg. MetaNetX MNXR1430.
- H2O + N-Succinyl-LL-2,6-diaminoheptanedioate → LL-2,6-Diaminoheptanedioate + Succinate in the cytosol. succinyl-diaminopimelate desuccinylase (EC 3.5.1.18), encoded by 765067.3.2159.peg. MetaNetX MNXR4792.
- 2-oxoadipate(2-) + NAD+ + Ammonium ⇌ 2-aminomuconate(2-) + H2O + H+ + NADH in the cytosol. rxn01421, encoded by WP_002518098.1.

Genes: 765067.3.164.peg, 765067.3.2153.peg, 765067.3.539.peg, HMPREF9565_RS06490, WP_002525975.1, WP_002517422.1, HMPREF9565_RS06485, 765067.3.1766_17.peg, 765067.3.2212_21.peg, WP_002515604.1, HMPREF9565_RS03085, WP_002526095.1, 765067.3.2159.peg, 765067.3.2167_9.peg, 765067.3.2165.peg, WP_002518098.1

Subsystem: Lysine metabolism